Cardiolipin Biosynthesis CL(18:2(9Z,12Z)/18:1(9Z)/18:4(6Z,9Z,12Z,15Z)/20:3(11Z,14Z,17Z)) (SMP0657378)

Organism: Rattus norvegicus
Category: Metabolite Pathway / Metabolic

Summary:
Cardiolipin (CL) is an important component of the inner mitochondrial membrane where it constitutes about 20% of the total lipid composition. It is essential for the optimal function of numerous enzymes that are involved in mitochondrial energy metabolism (Wikipedia). Cardiolipin biosynthesis occurs mainly in the mitochondria, but there also exists an alternative synthesis route for CDP-diacylglycerol that takes place in the endoplasmic reticulum. This second route may supplement this pathway. All membrane-localized enzymes are coloured dark green in the image. First, dihydroxyacetone phosphate (or glycerone phosphate) from glycolysis is used by the cytosolic enzyme glycerol-3-phosphate dehydrogenase [NAD(+)] to synthesize sn-glycerol 3-phosphate. Second, the mitochondrial outer membrane enzyme glycerol-3-phosphate acyltransferase esterifies an acyl-group to the sn-1 position of sn-glycerol 3-phosphate to form 1-acyl-sn-glycerol 3-phosphate (lysophosphatidic acid or LPA). Third, the enzyme 1-acyl-sn-glycerol-3-phosphate acyltransferase converts LPA into phosphatidic acid (PA or 1,2-diacyl-sn-glycerol 3-phosphate) by esterifying an acyl-group to the sn-2 position of the glycerol backbone. PA is then transferred to the inner mitochondrial membrane to continue cardiolipin synthesis. Fourth, magnesium-dependent phosphatidate cytidylyltransferase catalyzes the conversion of PA into CDP-diacylglycerol. Fifth, CDP-diacylglycerol--glycerol-3-phosphate 3-phosphatidyltransferase synthesizes phosphatidylglycerophosphate (PGP). Sixth, phosphatidylglycerophosphatase and protein-tyrosine phosphatase dephosphorylates PGP to form phosphatidylglycerol (PG). Last, cardiolipin synthase catalyzes the synthesis of cardiolipin by transferring a phosphatidyl group from a second CDP-diacylglycerol to PG. It requires a divalent metal cation cofactor.

References:
PMID 15057822, PMID 22673903, PMID 15489334, PMID 15632090